588.252 (emmamglass/ProbioticsAndWomensHealth): Limonene and pinene degradation
Organism: Providencia stuartii
8 reactions and 8 genes.
The model file names no subsystems; reactions are grouped by the subsystem or pathway that their identifiers have in BiGG, VMH, KEGG or MetaCyc, so a group may be only a fragment of its pathway.
Gene identifiers with a prefix, such as pvc:G3341_02660, appear to be sequence matches in KEGG and can belong to other species.

1. trans-2-Methyl-5-isopropylhexa-2,5-dienoyl-CoA hydro-lyase, EC 4.2.1.17
   trans-2-Methyl-5-isopropylhexa-2,5-dienoyl-CoA + H2O <=> 3-Hydroxy-2,6-dimethyl-5-methylene-heptanoyl-CoA  (cytosol)
   Genes: pvc:G3341_02660 or pvc:G3341_07830 or pvc:G3341_00980

2. cis-2-Methyl-5-isopropylhexa-2,5-dienoyl-CoA hydro-lyase, EC 4.2.1.17
   cis-2-Methyl-5-isopropylhexa-2,5-dienoyl-CoA + H2O <=> 3-Hydroxy-2,6-dimethyl-5-methylene-heptanoyl-CoA  (cytosol)
   Genes: pvc:G3341_02660 or pvc:G3341_07830 or pvc:G3341_00980

3. 4-isopropenyl-7-methyloxepan-2-one lactonohydrolase, EC 3.1.1.83
   (4S,7R)-4-Isopropenyl-7-methyl-2-oxo-oxepanone + H2O => (3S)-6-Hydroxy-3-isopropenyl-heptanoate + H+  (cytosol)
   Genes: kphy:AOZ06_24390 or lmoi:VV02_08280 or lmoi:VV02_16325

4. Perillyl-alcohol:NAD+ oxidoreductase, EC 1.1.1.144
   Perillyl alcohol + NAD <=> Perillaldehyde + NADH + H+  (cytosol)
   Genes: ag:AAC25032

5. limonene,NADPH:oxygen oxidoreductase, EC 1.14.13.107
   (+)-Limonene + NADPH + O2 + H+ => Limonene oxide + H2O + NADP  (cytosol)
   Genes: sesp:BN6_21310

6. (S)-limonene,NADH:oxygen oxidoreductase, EC 1.14.13.107
   NADH + O2 + H+ + Limonene => (4S)-Limonene-1,2-epoxide + H2O + NAD  (cytosol)
   Genes: sesp:BN6_21310

7. Limonene 1,2-Monooxygenase, EC 1.14.13.107
   NADH + O2 + H+ + (+)-Limonene => H2O + NAD + Limonene oxide  (cytosol)
   Genes: sesp:BN6_21310

8. (S)-limonene,NADPH:oxygen oxidoreductase, EC 1.14.13.107
   NADPH + O2 + H+ + Limonene => H2O + NADP + (4S)-Limonene-1,2-epoxide  (cytosol)
   Genes: sesp:BN6_21310

Genes: pvc:G3341_02660, pvc:G3341_07830, pvc:G3341_00980, kphy:AOZ06_24390, lmoi:VV02_08280, lmoi:VV02_16325, ag:AAC25032, sesp:BN6_21310